One subsystem of Achromobacter xylosoxidans GCF_003031105.1 (cristalzucsd/Achromobacter_xylosoxidans), a genome-scale metabolic model of Achromobacter xylosoxidans: 13 reactions and 31 genes.
The model file names no subsystems; reactions are grouped by the subsystem or pathway that their identifiers have in BiGG, VMH, KEGG or MetaCyc, so a group may be only a fragment of its pathway.

1. Serine O-acetyltransferase, EC 2.3.1.30
   L-Serine + Acetyl-CoA <-> O-Acetyl-L-serine + CoA  (cytoplasm)
   Genes: epsC

2. Cysteine synthase, EC 2.5.1.47, 2.5.1.65
   Hydrogen sulfide + O-Acetyl-L-serine -> Acetate + H+ + L-Cysteine  (cytoplasm)
   Genes: cysM

3. Cysteine Desulfhydrase, EC 4.4.1.28, 4.4.1.8, 4.4.1.1
   L-Cysteine + H2O -> Ammonium + Hydrogen sulfide + Pyruvate  (cytoplasm)
   Genes: metC or G_WP_054497005__46__1 or G_WP_107315485__46__1 or metC

4. Cysteine transaminase, EC 2.6.1.3, 2.6.1.1
   2-Oxoglutarate + L-Cysteine -> L-Glutamate + Mercaptopyruvate  (cytoplasm)
   Genes: G_WP_107316694__46__1 or G_WP_107315909__46__1 or G_WP_190277665__46__1 or G_WP_107315534__46__1 or G_WP_054437982__46__1 or G_WP_054437982__46__1 or G_WP_107315553__46__1 or G_WP_006386147__46__1 or G_WP_107315744__46__1 or G_WP_107315795__46__1 or G_WP_081089708__46__1 or G_WP_081089708__46__1 or I6I48_RS02495 or G_WP_006389559__46__1

5. 3-mercaptopyruvate sulfurtransferase, EC 2.8.1.2
   Hydrogen cyanide + Mercaptopyruvate -> Thiocyanate + H+ + Pyruvate  (cytoplasm)
   Genes: G_WP_107315992__46__1

6. Alanyl aminopeptidase (cys-gly), EC 3.4.11.2, 3.4.13.18, 3.4.11.23, 3.4.11.1, 3.4.13.-
   Cys Gly + H2O -> L-Cysteine + Glycine  (cytoplasm)
   Genes: I6I48_RS11745 or G_WP_107316000__46__1 or G_WP_054472216__46__1 or G_WP_053497256__46__1

7. Sulfate adenyltransferase, EC 2.7.7.4
   ATP + H2O + Sulfate + GTP -> Phosphate + GDP + Diphosphate + Adenosine 5'-phosphosulfate  (cytoplasm)
   Genes: cysD and G_WP_006388289__46__1

8. Adenylyl-sulfate kinase, EC 2.7.1.25
   ATP + Adenosine 5'-phosphosulfate -> H+ + ADP + 3'-Phosphoadenylyl sulfate  (cytoplasm)

9. Phosphoadenylyl-sulfate reductase (thioredoxin), EC 1.8.4.8
   3'-Phosphoadenylyl sulfate + Reduced thioredoxin -> 2 H+ + Sulfite + Oxidized thioredoxin + Adenosine 3',5'-bisphosphate  (cytoplasm)
   Genes: (G_WP_107315983__46__1 and trxA) or I6I48_RS19195

10. 3',5'-bisphosphate nucleotidase, EC 3.1.3.7, 3.1.3.97
   Adenosine 3',5'-bisphosphate + H2O -> Phosphate + AMP  (cytoplasm)

11. Sulfite reductase (NADPH2), EC 1.8.1.2
   5 H+ + Sulfite + 3 NADPH -> Hydrogen sulfide + 3 NADP+ + 3 H2O  (cytoplasm)
   Genes: I6I48_RS02040

12. Phosphoadenylyl-sulfate reductase (glutaredoxin), EC 1.8.4.8
   Glutaredoxin (reduced) + 3'-Phosphoadenylyl sulfate -> 2 H+ + Sulfite + Adenosine 3',5'-bisphosphate + Glutaredoxin (oxidized)  (cytoplasm)
   Genes: (G_WP_107315983__46__1 and grxC) or (grxD and G_WP_107315983__46__1)

13. D-cysteine desulfhydrase, EC 4.4.1.15
   D-Cysteine + H2O -> Ammonium + Hydrogen sulfide + Pyruvate  (cytoplasm)
   Genes: G_WP_107315969__46__1

Subsystem: Cysteine Metabolism